AGORA2 Klebsiella pneumoniae KP 11: Histidine metabolism
Organism: Klebsiella pneumoniae KP 11
19 reactions and 33 genes.
Reactions are grouped by the subsystem they have in other AGORA2 strains.

1. ATP phosphoribosyltransferase, EC 2.4.2.17
   ATP + 5-Phospho-alpha-D-ribose 1-diphosphate => Diphosphate + 1-(5-Phosphoribosyl)-ATP  (cytoplasm)
   Genes: 1284834.3.2087_1.peg
   MetaNetX MNXR68424

2. phosphoribosyl-ATP pyrophosphatase, EC 3.6.1.31
   H2O + 1-(5-Phosphoribosyl)-ATP => H+ + Diphosphate + 1-(5-Phosphoribosyl)-AMP  (cytoplasm)
   Genes: 1284834.3.2080_5_4.peg
   MetaNetX MNXR4426

3. phosphoribosyl-AMP cyclohydrolase, EC 3.5.4.19
   H2O + 1-(5-Phosphoribosyl)-AMP => 1-(5-Phosphoribosyl)-5-[(5-phosphoribosylamino)methylideneamino]imidazole-4-carboxamide  (cytoplasm)
   Genes: 1284834.3.2080_5_4.peg
   MetaNetX MNXR4424

4. 1-(5-phosphoribosyl)-5-[(5-phosphoribosylamino)methylideneamino)imidazole-4-carboxamide isomerase, EC 5.3.1.16
   1-(5-Phosphoribosyl)-5-[(5-phosphoribosylamino)methylideneamino]imidazole-4-carboxamide <=> 5-[(5-phospho-1-deoxyribulos-1-ylamino)methylideneamino]-1-(5-phosphoribosyl)imidazole-4-carboxamide  (cytoplasm)
   Genes: 1284834.3.2082_6.peg
   MetaNetX MNXR4439

5. Imidazole-glycerol-3-phosphate synthase, EC 2.4.2.-
   L-glutamine + 5-[(5-phospho-1-deoxyribulos-1-ylamino)methylideneamino]-1-(5-phosphoribosyl)imidazole-4-carboxamide => 5-Amino-1-(5-Phospho-D-ribosyl)imidazole-4-carboxamide + D-erythro-1-(Imidazol-4-yl)glycerol 3-phosphate + L-glutamate + H+  (cytoplasm)
   Genes: 1284834.3.2083_7.peg
   MetaNetX MNXR31741

6. imidazoleglycerol-phosphate dehydratase, EC 4.2.1.19
   D-erythro-1-(Imidazol-4-yl)glycerol 3-phosphate => H2O + 3-(Imidazol-4-yl)-2-oxopropyl phosphate  (cytoplasm)
   Genes: 1284834.3.2084_11_8.peg
   MetaNetX MNXR3090

7. Histidinol-phosphate aminotransferase (EC 2.6.1.9)
   2-Oxoglutarate + L-Histidinol phosphate <=> L-glutamate + 3-(Imidazol-4-yl)-2-oxopropyl phosphate  (cytoplasm)
   Genes: 1284834.3.2085_9.peg
   MetaNetX MNXR31722

8. histidinol-phosphatase, EC 3.1.3.15
   H2O + L-Histidinol phosphate => L-Histidinol + phosphate  (cytoplasm)
   Genes: 1284834.3.2084_11_8.peg
   MetaNetX MNXR2969

9. histidinol dehydrogenase, EC 1.1.1.23
   H2O + L-Histidinol + 2 NAD+ => 3 H+ + L-histidine + 2 NADH  (cytoplasm)
   Genes: 1284834.3.2086_15.peg
   MetaNetX MNXR2968

10. Histidase, EC 4.3.1.3
   L-histidine => Ammonium + Urocanate  (cytoplasm)
   Genes: WP_020804491.1 or HK52_RS11580
   MetaNetX MNXR83116

11. Urocanase, EC 4.2.1.49
   H2O + Urocanate => 4-Imidazolone-5-propanoate  (cytoplasm)
   Genes: WP_012068474.1 or HK52_RS11575
   KEGG R02914; MetaNetX MNXR105150

12. Imidazolonepropionase, EC 3.5.2.7
   4-Imidazolone-5-propanoate + H2O => N-Formimidoyl-L-glutamate + H+  (cytoplasm)
   Genes: HK52_RS11560 or WP_029496986.1
   Rhea 23663; KEGG R02288; MetaNetX MNXR100896

13. formimidoylglutamase, EC 3.5.3.8
   N-Formimidoyl-L-glutamate + H2O + H+ => Formamide + L-glutamate  (cytoplasm)
   Genes: HK52_RS11565 or HK52_RS08835
   MetaNetX MNXR33152

14. Histidine Decarboxylase, EC 4.1.1.22, 4.1.1.28
   H+ + L-histidine => CO2 + Histamine  (cytoplasm)
   Genes: WP_004181636.1 or HK52_RS11030
   Rhea 20843; KEGG R01167; MetaNetX MNXR100581

15. L-histidinol:NAD+ oxidoreductase
   L-Histidinol + NAD+ <=> H+ + L-Histidinal + NADH  (cytoplasm)
   Genes: HK52_RS16955 or WP_020804130.1 or HK52_RS16955 or WP_020804130.1
   MetaNetX MNXR58251

16. L-histidinal:NAD+ oxidoreductase
   H2O + L-Histidinal + NAD+ => 2 H+ + L-histidine + NADH  (cytoplasm)
   Genes: HK52_RS16955 or WP_020804130.1 or WP_020804130.1 or HK52_RS16955
   MetaNetX MNXR59227

17. Imidazole Acetaldeyde Dehydrogenase, EC 1.2.1.3
   H2O + imidazole-4-acetaldehyde + NAD+ => 2 H+ + imidazol-4-ylacetate + NADH  (cytoplasm)
   Genes: WP_002901243.1 or HK52_RS06225 or WP_004224547.1 or WP_016946081.1 or WP_004151779.1 or WP_004174747.1 or HK52_RS21750 or WP_004174893.1 or WP_029497404.1 or HK52_RS22685
   Rhea 31062; KEGG R04065; MetaNetX MNXR95745

18. iad[c] amidohydrolase, EC 3.5.1.4
   H2O + Indole-3-acetamide => indole-3-acetate + Ammonium  (cytoplasm)
   Genes: HK52_RS07615 or HK52_RS25305
   MetaNetX MNXR81679

19. N-Formyl-L-aspartate amidohydrolase
   H2O + N-Formyl-L-aspartate <=> L-aspartate + Formate  (cytoplasm)
   Genes: WP_002898927.1 or HK52_RS12460

Genes: 1284834.3.2087_1.peg, HK52_RS11565, HK52_RS08835, WP_020804491.1, HK52_RS11580, WP_004181636.1, HK52_RS11030, 1284834.3.2086_15.peg, HK52_RS16955, WP_020804130.1, 1284834.3.2084_11_8.peg, 1284834.3.2085_9.peg, 1284834.3.2083_7.peg, WP_002901243.1, HK52_RS06225, WP_004224547.1, WP_016946081.1, WP_004151779.1, WP_004174747.1, HK52_RS21750, WP_004174893.1, WP_029497404.1, HK52_RS22685, HK52_RS07615, HK52_RS25305, HK52_RS11560, WP_029496986.1, WP_002898927.1, HK52_RS12460, 1284834.3.2080_5_4.peg, 1284834.3.2082_6.peg, WP_012068474.1, HK52_RS11575